Cardiolipin Biosynthesis CL(20:2(11Z,14Z)/14:0/20:2(11Z,14Z)/18:0) (SMP0228933)

Organism: Homo sapiens
Category: Metabolite Pathway / Metabolic

Summary
Cardiolipin (CL) is an important component of the inner mitochondrial membrane where it constitutes about 20% of the total lipid composition. It is essential for the optimal function of numerous enzymes that are involved in mitochondrial energy metabolism (Wikipedia). Cardiolipin biosynthesis occurs mainly in the mitochondria, but there also exists an alternative synthesis route for CDP-diacylglycerol that takes place in the endoplasmic reticulum. This second route may supplement this pathway. All membrane-localized enzymes are coloured dark green in the image. First, dihydroxyacetone phosphate (or glycerone phosphate) from glycolysis is used by the cytosolic enzyme glycerol-3-phosphate dehydrogenase [NAD(+)] to synthesize sn-glycerol 3-phosphate. Second, the mitochondrial outer membrane enzyme glycerol-3-phosphate acyltransferase esterifies an acyl-group to the sn-1 position of sn-glycerol 3-phosphate to form 1-acyl-sn-glycerol 3-phosphate (lysophosphatidic acid or LPA). Third, the enzyme 1-acyl-sn-glycerol-3-phosphate acyltransferase converts LPA into phosphatidic acid (PA or 1,2-diacyl-sn-glycerol 3-phosphate) by esterifying an acyl-group to the sn-2 position of the glycerol backbone. PA is then transferred to the inner mitochondrial membrane to continue cardiolipin synthesis. Fourth, magnesium-dependent phosphatidate cytidylyltransferase catalyzes the conversion of PA into CDP-diacylglycerol. Fifth, CDP-diacylglycerol--glycerol-3-phosphate 3-phosphatidyltransferase synthesizes phosphatidylglycerophosphate (PGP). Sixth, phosphatidylglycerophosphatase and protein-tyrosine phosphatase dephosphorylates PGP to form phosphatidylglycerol (PG). Last, cardiolipin synthase catalyzes the synthesis of cardiolipin by transferring a phosphatidyl group from a second CDP-diacylglycerol to PG. It requires a divalent metal cation cofactor.

Reactions among these elements
1. Dihydroxyacetone phosphate + NADH => Glycerol 3-phosphate + NAD; catalyst: Glycerol-3-phosphate dehydrogenase [NAD(+)], cytoplasmic (GPD1)
2. Eicosadienoyl-CoA + Glycerol 3-phosphate => Coenzyme A + LysoPA(20:2(11Z,14Z)/0:0); catalyst: Glycerol-3-phosphate acyltransferase (GPAM)

Proteins
Glycerol-3-phosphate dehydrogenase [NAD(+)], cytoplasmic (GPD1, P21695); 1-Acyl-sn-glycerol-3-phosphate acyltransferase epsilon (AGPAT5, Q9NUQ2); Phosphatidate cytidylyltransferase 2 (CDS2, O95674); CDP-diacylglycerol--glycerol-3-phosphate 3-phosphatidyltransferase, mitochondrial (PGS1, Q32NB8); Phosphatidylglycerophosphatase and protein-tyrosine phosphatase 1 (PTPMT1, Q8WUK0); Cardiolipin synthase (CRLS1, Q9UJA2); Glycerol-3-phosphate acyltransferase

Genes in the diagram
GPAM

Metabolites
Coenzyme A; Cytidine monophosphate; Cytidine triphosphate; Dihydroxyacetone phosphate; Eicosadienoyl-CoA; Glycerol 3-phosphate; Hydrogen Ion; LysoPA(20:2(11Z,14Z)/0:0); NAD; NADH; PA(20:2(11Z,14Z)/14:0); PG(16:0/16:0); Phosphate; Pyrophosphate; Tetradecanoyl-CoA ; Water

References
PMID 16678169, PMID 21173190, PMID 22409430, PMID 16460752, PMID 24549054, PMID 7772607, PMID 14702039, PMID 17974005